# De Novo Triacylglycerol Biosynthesis TG(15:0/22:5(4Z,7Z,10Z,13Z,16Z)/16:1(9Z)) (SMP0151681)

Organism: Bos taurus
Category: Metabolite Pathway / Metabolic
Propagated by homology from SMP0017439

## Summary
A triglyceride (TG, triacylglycerol, TAG, or triacylglyceride) is an ester derived from glycerol and three fatty acids. Triglycerides are the main constituents of body fat in humans and other animals, as well as vegetable fat. They are also present in the blood to enable the bidirectional transference of adipose fat and blood glucose from the liver, and are a major component of human skin oils. (Wikipedia) De novo biosynthesis of triglycerides is also known as the phosphatidic acid pathway, and it is mainly associated with the liver and adipose tissue. All membrane-localized enzymes are coloured dark green in the image. First, dihydroxyacetone phosphate (or glycerone phosphate) from glycolysis is used by the cytosolic enzyme glycerol-3-phosphate dehydrogenase [NAD(+)] to synthesize sn-glycerol 3-phosphate. Second, the mitochondrial outer membrane enzyme glycerol-3-phosphate acyltransferase esterifies an acyl-group to the sn-1 position of sn-glycerol 3-phosphate to form 1-acyl-sn-glycerol 3-phosphate (lysophosphatidic acid or LPA). The next three steps are localized to the endoplasmic reticulum membrane. The enzyme 1-acyl-sn-glycerol-3-phosphate acyltransferase converts LPA into phosphatidic acid (1,2-diacyl-sn-glycerol 3-phosphate) by esterifying an acyl-group to the sn-2 position of the glycerol backbone. Next, magnesium-dependent phosphatidate phosphatase catalyzes the conversion of phosphatidic acid into diacylglycerol. Last, the enzyme diacylglycerol O-acyltransferase synthesizes triacylglycerol from diacylglycerol and a fatty acyl-CoA.

## Reactions among these elements
1. Dihydroxyacetone phosphate + NADH => Glycerol 3-phosphate + NAD; catalyst: Glycerol-3-phosphate dehydrogenase [NAD(+)], cytoplasmic (GPD1)
2. Pentadecanoyl-CoA + Glycerol 3-phosphate => Coenzyme A + LysoPA(15:0/0:0); catalyst: Glycerol-3-phosphate acyltransferase (GNPAT), glycerol-3-phosphate acyltransferase
3. LysoPA(15:0/0:0) + Osbondoyl-CoA => Coenzyme A + PA(15:0/22:5(4Z,7Z,10Z,13Z,16Z)); catalyst: 1-Acyl-sn-glycerol-3-phosphate acyltransferase (AGPAT1)
4. PA(15:0/22:5(4Z,7Z,10Z,13Z,16Z)) + Water => DG(15:0/22:5(4Z,7Z,10Z,13Z,16Z)/0:0) + Phosphate; catalyst: Phosphatidate phosphatase
5. DG(15:0/22:5(4Z,7Z,10Z,13Z,16Z)/0:0) + Palmitoleyl-CoA => TG(15:0/22:5(4Z,7Z,10Z,13Z,16Z)/16:1(9Z)) + Coenzyme A; catalyst: Diacylglycerol O-acyltransferase

## Proteins
Glycerol-3-phosphate dehydrogenase [NAD(+)], cytoplasmic (GPD1, Q5EA88)

## Metabolites
Coenzyme A; DG(15:0/22:5(4Z,7Z,10Z,13Z,16Z)/0:0); Dihydroxyacetone phosphate; Glycerol 3-phosphate; Hydrogen Ion; LysoPA(15:0/0:0); NAD; NADH; Osbondoyl-CoA; PA(15:0/22:5(4Z,7Z,10Z,13Z,16Z)); Palmitoleyl-CoA; Pentadecanoyl-CoA; Phosphate; TG(15:0/22:5(4Z,7Z,10Z,13Z,16Z)/16:1(9Z)); Water

## References
PMID 16305752, PMID 16276094, PMID 11860120, PMID 19393038, PMID 11827942, PMID 12077321